Alanine and aspartate metabolism in Methanobrevibacter smithii ATCC 35061
Subsystem of AGORA 1.03 Methanobrevibacter smithii ATCC 35061, a genome-scale metabolic model of Methanobrevibacter smithii ATCC 35061. It holds 5 reactions and 9 genes.

1. D-alanine--D-alanine ligase (EC 6.3.2.4) (ALAALA)
   2 D-alanine + ATP → ADP + D-Alanyl-D-alanine + H+ + phosphate  (cytosol)

2. argininosuccinate synthase, reversible (ARGSSr)
   L-aspartate(1-) + ATP + L-citrulline ⇌ AMP + N(omega)-(L-Arginino)succinate + H+ + Diphosphate  (cytosol)
   Genes: 420247.6.peg.1060

3. Argininosuccinate Lyase (ARGSL), EC 4.3.2.1
   N(omega)-(L-Arginino)succinate ⇌ L-argininium(1+) + Fumarate  (cytosol)
   Genes: 420247.6.peg.1126 or 420247.6.peg.187

4. Asparagine Synthase (Glutamine-Hydrolysing) (ASNS1), EC 6.3.5.4
   L-aspartate(1-) + ATP + L-glutamine + H2O → AMP + L-asparagine + L-glutamate(1-) + H+ + Diphosphate  (cytosol)
   Genes: 420247.6.peg.156

5. Aspartate Transaminase (ASPTA), EC 2.6.1.1
   2-Oxoglutarate + L-aspartate(1-) ⇌ L-glutamate(1-) + Oxaloacetate  (cytosol)
   Genes: 420247.6.peg.1484 or 420247.6.peg.44 or 420247.6.peg.593 or 420247.6.peg.636 or 420247.6.peg.767

Genes: 420247.6.peg.1126, 420247.6.peg.187, 420247.6.peg.1060, 420247.6.peg.156, 420247.6.peg.1484, 420247.6.peg.44, 420247.6.peg.593, 420247.6.peg.636, 420247.6.peg.767